Pathway: Metabolic pathways - Vibrio parahaemolyticus RIMD 2210633 (part 9 of 9)
KEGG pathway vpa01100
Organism: Vibrio parahaemolyticus RIMD 2210633 (Prokaryotes > Bacteria > other Gammaproteobacteria > Vibrio)
The steps and any description are KEGG's general ones. This genome's genes are matched to them by orthology.

## Further reactions
4-Hydroxy-2-oxoglutarate <=> Glyoxylate. 4-Hydroxy-2-oxoglutarate <=> Pyruvate + Glyoxylate (R00470, EC 4.1.3.42). Catalysed by 2-dehydro-3-deoxyphosphogluconate aldolase / (4S)-4-hydroxy-2-oxoglutarate aldolase: VP0065, VPA0083, VPA1708.
L-Asparagine <=> L-Aspartate. L-Asparagine + H2O <=> L-Aspartate + Ammonia (R00485, EC 3.5.1.1). Catalysed by L-asparaginase: VP2153, VPA0374; L-asparaginase / beta-aspartyl-peptidase: VP2781.
L-Asparagine <=> L-Aspartate. ATP + L-Aspartate + L-Glutamine + H2O <=> AMP + Diphosphate + L-Asparagine + L-Glutamate (R00578, EC 6.3.5.4). Catalysed by asparagine synthase (glutamine-hydrolysing): VP0826.
ITP <=> IDP. ITP + H2O <=> IDP + Orthophosphate (R00719, EC 3.6.1.73). Catalysed by inosine/xanthosine triphosphatase: VP0554.
ITP <=> IMP. ITP + H2O <=> IMP + Diphosphate (R00720, EC 3.6.1.66). Catalysed by XTP/dITP diphosphohydrolase: VP2621; nucleoside triphosphate diphosphatase: VP2563.
ITP <=> IDP. ATP + IDP <=> ADP + ITP (R00722, EC 2.7.4.6). Catalysed by nucleoside-diphosphate kinase: VP0604.
Ethanol <=> Acetaldehyde. Ethanol + NAD+ <=> Acetaldehyde + NADH + H+ (R00754, EC 1.1.1.1). Catalysed by S-(hydroxymethyl)glutathione dehydrogenase / alcohol dehydrogenase: VPA0071; acetaldehyde dehydrogenase / alcohol dehydrogenase: VP2121; alcohol dehydrogenase: VPA0566.
D-Ribose <=> D-Ribose 5-phosphate. ATP + D-Ribose <=> ADP + D-Ribose 5-phosphate (R01051, EC 2.7.1.15). Catalysed by ribokinase: VPA1083.
ADP-ribose <=> D-Ribose 5-phosphate. ADP-ribose + H2O <=> AMP + D-Ribose 5-phosphate (R01054, EC 3.6.1.13, 3.6.1.-). Catalysed by ADP-ribose diphosphatase: VP0426, VPA1010; ADP compounds hydrolase: VP0145.
Butanal <=> Butanoyl-CoA. Butanal + CoA + NAD+ <=> Butanoyl-CoA + NADH + H+ (R01172, EC 1.2.1.10). Catalysed by acetaldehyde dehydrogenase / alcohol dehydrogenase: VP2121.
O-Acetyl-L-homoserine <=> L-Homocysteine. O-Acetyl-L-homoserine + Hydrogen sulfide <=> L-Homocysteine + Acetate (R01287, EC 2.5.1.49). Catalysed by O-acetylhomoserine (thiol)-lyase: VP0629.
5-Methylcytosine <=> Thymine. 5-Methylcytosine + H2O <=> Thymine + Ammonia (R01411, EC 3.5.4.1). Catalysed by cytosine/creatinine deaminase: VPA1243.
Cob(I)alamin <=> Cobamide coenzyme. ATP + Cob(I)alamin <=> Triphosphate + Cobamide coenzyme (R01492, EC 2.5.1.17). Catalysed by cob(I)alamin adenosyltransferase: cob(I)yrinic acid a.
Deoxycytidine <=> dCMP. dCMP + H2O <=> Deoxycytidine + Orthophosphate (R01664, EC 3.1.3.5, 3.1.3.89, 3.1.3.-). Catalysed by 5'-nucleotidase: VPA0855; 5'/3'-nucleotidase: VP2556; 5'-deoxynucleotidase: VP0926; pyrimidine 5'-nucleotidase: VPA0217; 5'-nucleotidase / UDP-sugar diphosphatase: VP0748, VP1207.
Pyridoxal <=> Pyridoxamine. Pyridoxamine + H2O + Oxygen <=> Pyridoxal + Ammonia + Hydrogen peroxide (R01710, EC 1.4.3.5). Catalysed by pyridoxamine 5'-phosphate oxidase: VPA1730.
Pyridoxal <=> Pyridoxine. Pyridoxine + Oxygen <=> Pyridoxal + Hydrogen peroxide (R01711, EC 1.4.3.5). Catalysed by pyridoxamine 5'-phosphate oxidase: VPA1730.
(R)-S-Lactoylglutathione <=> (R)-Lactate. (R)-S-Lactoylglutathione + H2O <=> Glutathione + (R)-Lactate (R01736, EC 3.1.2.6). Catalysed by hydroxyacylglutathione hydrolase: VP1914, VP2295.
O-Acetyl-L-homoserine <=> L-Homoserine. Acetyl-CoA + L-Homoserine <=> CoA + O-Acetyl-L-homoserine (R01776, EC 2.3.1.31). Catalysed by homoserine O-succinyltransferase/O-acetyltransferase: VP1751.
D-Glucosamine <=> D-Glucosamine 6-phosphate. ATP + D-Glucosamine <=> ADP + D-Glucosamine 6-phosphate (R01961, EC 2.7.1.8). Catalysed by glucosamine kinase: VP2485.
O-Acetyl-L-homoserine <=> L-Homocysteine. O-Acetyl-L-homoserine + Thiosulfate + Thioredoxin + H+ <=> L-Homocysteine + Sulfite + Thioredoxin disulfide + Acetate (R02026). Catalysed by cystathionine gamma-synthase: VP2765; O-acetylhomoserine (thiol)-lyase: VP0629.
Imidazole-4-acetaldehyde <=> Imidazole-4-acetate. Imidazole-4-acetaldehyde + NAD+ + H2O <=> Imidazole-4-acetate + NADH + H+ (R04065, EC 1.2.1.3). Catalysed by aldehyde dehydrogenase (NAD+): VP1776.
D-Mannitol 1-phosphate <=> D-Fructose 6-phosphate. D-Mannitol 1-phosphate + NAD+ <=> D-Fructose 6-phosphate + NADH + H+ (R00758, EC 1.1.1.17). Catalysed by mannitol-1-phosphate 5-dehydrogenase: VP0369.
(S)-Lactaldehyde <=> Methylglyoxal. (S)-Lactaldehyde + NAD+ <=> Methylglyoxal + NADH + H+ (R10715, EC 1.1.1.6). Catalysed by glycerol dehydrogenase: VP0363.
Nicotinamide-beta-riboside <=> Nicotinamide. Nicotinamide-beta-riboside + Orthophosphate <=> Nicotinamide + alpha-D-Ribose 1-phosphate (R02294, EC 2.4.2.1). Catalysed by purine-nucleoside phosphorylase: VP0066; purine-nucleoside phosphorylase: VP2433, VPA1475.
Nicotinamide-beta-riboside <=> Nicotinamide D-ribonucleotide. Nicotinamide D-ribonucleotide + H2O <=> Nicotinamide-beta-riboside + Orthophosphate (R02323, EC 3.1.3.5). Catalysed by 5'-nucleotidase: VPA0855; 5'/3'-nucleotidase: VP2556; 5'-nucleotidase / UDP-sugar diphosphatase: VP0748, VP1207.
Nicotinamide D-ribonucleotide <=> NAD+. NAD+ + H2O <=> AMP + Nicotinamide D-ribonucleotide (R00103, EC 3.6.1.22, 3.6.1.9). Catalysed by NAD+ diphosphatase: VP2919; nucleoside triphosphate diphosphatase: VP2563.
Nicotinamide D-ribonucleotide <=> NAD+. ATP + Nicotinamide D-ribonucleotide <=> Diphosphate + NAD+ (R00137, EC 2.7.7.18). Catalysed by nicotinate-nucleotide adenylyltransferase: VPA0413.
Nicotinamide D-ribonucleotide <=> Nicotinate D-ribonucleotide. Nicotinamide D-ribonucleotide + H2O <=> Nicotinate D-ribonucleotide + Ammonia (R02322, EC 3.5.1.42). Catalysed by nicotinamide-nucleotide amidase: VP2551.
Deoxycytidine <=> Deoxyuridine. Deoxycytidine + H2O <=> Deoxyuridine + Ammonia (R02485, EC 3.5.4.5). Catalysed by cytidine deaminase: VP1298.
Deoxyuridine <=> dUMP. ATP + Deoxyuridine <=> ADP + dUMP (R02099, EC 2.7.1.21). Catalysed by thymidine kinase: VP1151.
Deoxyuridine <=> dUMP. dUMP + H2O <=> Deoxyuridine + Orthophosphate (R02102, EC 3.1.3.5, 3.1.3.89, 3.1.3.-). Catalysed by 5'-nucleotidase: VPA0855; 5'/3'-nucleotidase: VP2556; 5'-deoxynucleotidase: VP0926; pyrimidine 5'-nucleotidase: VPA0217; 5'-nucleotidase / UDP-sugar diphosphatase: VP0748, VP1207.
Deoxyuridine <=> Uracil. Deoxyuridine + Orthophosphate <=> Uracil + 2-Deoxy-D-ribose 1-phosphate (R02484, EC 2.4.2.3, 2.4.2.4, 2.4.2.1). Catalysed by uridine phosphorylase: VP0960, VPA1079; thymidine phosphorylase: VP2435; purine-nucleoside phosphorylase: VP0066; purine-nucleoside phosphorylase: VP2433, VPA1475.
(R)-S-Lactoylglutathione <=> Methylglyoxal. (R)-S-Lactoylglutathione <=> Glutathione + Methylglyoxal (R02530, EC 4.4.1.5). Catalysed by lactoylglutathione lyase: VP2109, VP2166, VPA0302, VPA0774.
Mannitol <=> D-Mannitol 1-phosphate. Protein N(pi)-phospho-L-histidine + Mannitol <=> Protein histidine + D-Mannitol 1-phosphate (R02704, EC 2.7.1.197). Catalysed by mannitol PTS system EIIA component: VPA0500; mannitol PTS system EIICBA or EIICB component: VP0370, VPA0501.
beta-D-Fructose 6-phosphate <=> alpha-D-Glucose 6-phosphate. alpha-D-Glucose 6-phosphate <=> beta-D-Fructose 6-phosphate (R02740, EC 5.3.1.9). Catalysed by glucose-6-phosphate isomerase: VP2731.
2-Deoxy-D-ribose 1-phosphate <=> 2-Deoxy-D-ribose 5-phosphate (R02749, EC 5.4.2.7). Catalysed by phosphopentomutase: VP2434.
2-Deoxy-D-ribose 5-phosphate <=> D-Glyceraldehyde 3-phosphate. 2-Deoxy-D-ribose 5-phosphate <=> D-Glyceraldehyde 3-phosphate + Acetaldehyde (R01066, EC 4.1.2.4). Catalysed by deoxyribose-phosphate aldolase: VP2436.
2-Deoxy-D-ribose 5-phosphate <=> Deoxyribose. 2-Deoxy-D-ribose 5-phosphate + ADP <=> Deoxyribose + ATP (R02750, EC 2.7.1.15). Catalysed by ribokinase: VPA1083.
3-Oxoacyl-[acyl-carrier protein] <=> (3R)-3-Hydroxyacyl-[acyl-carrier protein]. (3R)-3-Hydroxyacyl-[acyl-carrier protein] + NADP+ <=> 3-Oxoacyl-[acyl-carrier protein] + NADPH + H+ (R02767, EC 1.1.1.100). Catalysed by 3-oxoacyl-[acyl-carrier protein] reductase: VP0882, VP2054, VPA0626, VPA1117, VPA1304.
(3R)-3-Hydroxyacyl-[acyl-carrier protein] <=> trans-2,3-Dehydroacyl-[acyl-carrier protein]. (3R)-3-Hydroxyacyl-[acyl-carrier protein] <=> trans-2,3-Dehydroacyl-[acyl-carrier protein] + H2O (R10208, EC 4.2.1.59). Catalysed by 3-hydroxyacyl-[acyl-carrier protein] dehydratase / trans-2-decenoyl-[acyl-carrier protein] isomerase: VP1591; 3-hydroxyacyl-[acyl-carrier-protein] dehydratase: VP2307.
UDP-N-acetylmuramoyl-L-alanine <=> UDP-N-acetylmuramoyl-L-alanyl-D-glutamate. ATP + UDP-N-acetylmuramoyl-L-alanine + D-Glutamate <=> ADP + Orthophosphate + UDP-N-acetylmuramoyl-L-alanyl-D-glutamate (R02783, EC 6.3.2.9). Catalysed by UDP-N-acetylmuramoylalanine--D-glutamate ligase: VP0458.
UDP-N-acetylmuramoyl-L-alanyl-gamma-D-glutamyl-L-lysine <=> UDPMurNAc(oyl-L-Ala-D-gamma-Glu-L-Lys-D-Ala-D-Ala). ATP + UDP-N-acetylmuramoyl-L-alanyl-gamma-D-glutamyl-L-lysine + D-Alanyl-D-alanine <=> ADP + Orthophosphate + UDPMurNAc(oyl-L-Ala-D-gamma-Glu-L-Lys-D-Ala-D-Ala) (R04573, EC 6.3.2.10). Catalysed by UDP-N-acetylmuramoyl-tripeptide--D-alanyl-D-alanine ligase: VP0456.
UDPMurNAc(oyl-L-Ala-D-gamma-Glu-L-Lys-D-Ala-D-Ala) <=> MurAc(oyl-L-Ala-D-gamma-Glu-L-Lys-D-Ala-D-Ala)-diphospho-undecaprenol. UDPMurNAc(oyl-L-Ala-D-gamma-Glu-L-Lys-D-Ala-D-Ala) + di-trans,poly-cis-Undecaprenyl phosphate <=> UMP + MurAc(oyl-L-Ala-D-gamma-Glu-L-Lys-D-Ala-D-Ala)-diphospho-undecaprenol (R05629, EC 2.7.8.13). Catalysed by phospho-N-acetylmuramoyl-pentapeptide-transferase: VP0457.
MurAc(oyl-L-Ala-D-gamma-Glu-L-Lys-D-Ala-D-Ala)-diphospho-undecaprenol <=> Undecaprenyl-diphospho-N-acetylmuramoyl-(N-acetylglucosamine)-L-alanyl-gamma-D-glutamyl-L-lysyl-D-alanyl-D-alanine. MurAc(oyl-L-Ala-D-gamma-Glu-L-Lys-D-Ala-D-Ala)-diphospho-undecaprenol + UDP-N-acetyl-alpha-D-glucosamine <=> Undecaprenyl-diphospho-N-acetylmuramoyl-(N-acetylglucosamine)-L-alanyl-gamma-D-glutamyl-L-lysyl-D-alanyl-D-alanine + UDP (R05662, EC 2.4.1.227). Catalysed by UDP-N-acetylglucosamine--N-acetylmuramyl-(pentapeptide) pyrophosphoryl-undecaprenol N-acetylglucosamine transferase: VP0460.
XTP <=> Xanthosine 5'-phosphate. XTP + H2O <=> Xanthosine 5'-phosphate + Diphosphate (R02720, EC 3.6.1.66). Catalysed by XTP/dITP diphosphohydrolase: VP2621.
3-Mercaptolactate <=> Mercaptopyruvate. 3-Mercaptolactate + NAD+ <=> Mercaptopyruvate + NADH + H+ (R03104, EC 1.1.1.27). Catalysed by L-lactate dehydrogenase: VPA0147.
UDP-N-acetylmuramoyl-L-alanine <=> UDP-N-acetylmuramate. ATP + UDP-N-acetylmuramate + L-Alanine <=> ADP + Orthophosphate + UDP-N-acetylmuramoyl-L-alanine (R03193, EC 6.3.2.8). Catalysed by UDP-N-acetylmuramate--alanine ligase: VP0461.
O-Acetyl-L-homoserine <=> L-Cystathionine. O-Acetyl-L-homoserine + L-Cysteine <=> L-Cystathionine + Acetate (R03217, EC 2.5.1.48). Catalysed by cystathionine gamma-synthase: VP2765.
4-Trimethylammoniobutanal <=> 4-Trimethylammoniobutanoate. 4-Trimethylammoniobutanal + NAD+ + H2O <=> 4-Trimethylammoniobutanoate + NADH + H+ (R03283, EC 1.2.1.3). Catalysed by aldehyde dehydrogenase (NAD+): VP1776.
3-Carboxy-cis,cis-muconate <=> 3,4-Dihydroxybenzoate. 3,4-Dihydroxybenzoate + Oxygen <=> 3-Carboxy-cis,cis-muconate (R01631, EC 1.13.11.3). Catalysed by protocatechuate 3,4-dioxygenase, beta subunit: VPA0640.
2-Carboxy-2,5-dihydro-5-oxofuran-2-acetate <=> 2-Oxo-2,3-dihydrofuran-5-acetate. 2-Carboxy-2,5-dihydro-5-oxofuran-2-acetate <=> 2-Oxo-2,3-dihydrofuran-5-acetate + CO2 (R03470, EC 4.1.1.44). Catalysed by 4-carboxymuconolactone decarboxylase: VPA1141.
2',3'-Cyclic AMP <=> 3'-AMP. 2',3'-Cyclic AMP + H2O <=> 3'-AMP (R03537, EC 3.1.4.16). Catalysed by 2',3'-cyclic-nucleotide 2'-phosphodiesterase / 3'-nucleotidase: VP0290.
3'-AMP <=> Adenosine. 3'-AMP + H2O <=> Adenosine + Orthophosphate (R01562, EC 3.1.3.6). Catalysed by 2',3'-cyclic-nucleotide 2'-phosphodiesterase / 3'-nucleotidase: VP0290; 5'/3'-nucleotidase: VP2556.
2',3'-Cyclic UMP <=> 3'-UMP. 2',3'-Cyclic UMP + H2O <=> 3'-UMP (R03538, EC 3.1.4.16). Catalysed by 2',3'-cyclic-nucleotide 2'-phosphodiesterase / 3'-nucleotidase: VP0290.
3'-UMP <=> Uridine. 3'-UMP + H2O <=> Uridine + Orthophosphate (R01877, EC 3.1.3.6). Catalysed by 2',3'-cyclic-nucleotide 2'-phosphodiesterase / 3'-nucleotidase: VP0290; 5'/3'-nucleotidase: VP2556.
Carbamate <=> Carbamoyl phosphate. ATP + Carbamate <=> ADP + Carbamoyl phosphate (R01395, EC 6.3.5.5). Catalysed by carbamoyl-phosphate synthase large subunit: VP0232, VP0471; carbamoyl-phosphate synthase small subunit: VP0470.
Glutaminyl-tRNA <=> L-Glutamine. ATP + L-Glutamine + tRNA(Gln) <=> AMP + Diphosphate + Glutaminyl-tRNA (R03652, EC 6.1.1.18). Catalysed by glutaminyl-tRNA synthetase: VP0832.
Phylloquinone <=> Phylloquinol. Phylloquinone + NADH + H+ <=> Phylloquinol + NAD+ (R03816, EC 1.6.5.2). Catalysed by NAD(P)H dehydrogenase (quinone): VP2280, VPA1738.
2',3'-Cyclic CMP <=> 3'-CMP. 2',3'-Cyclic CMP + H2O <=> 3'-CMP (R03929, EC 3.1.4.16). Catalysed by 2',3'-cyclic-nucleotide 2'-phosphodiesterase / 3'-nucleotidase: VP0290.
3'-CMP <=> Cytidine. 3'-CMP + H2O <=> Cytidine + Orthophosphate (R02370, EC 3.1.3.6). Catalysed by 2',3'-cyclic-nucleotide 2'-phosphodiesterase / 3'-nucleotidase: VP0290; 5'/3'-nucleotidase: VP2556.
3-Hydroxyisovaleryl-CoA <=> 3-Methylcrotonyl-CoA. 3-Hydroxyisovaleryl-CoA <=> 3-Methylcrotonyl-CoA + H2O (R04137, EC 4.2.1.17). Catalysed by 3-hydroxyacyl-CoA dehydrogenase / enoyl-CoA hydratase / 3-hydroxybutyryl-CoA epimerase: VP2208; 3-hydroxyacyl-CoA dehydrogenase / enoyl-CoA hydratase / 3-hydroxybutyryl-CoA epimerase / enoyl-CoA isomerase: VP0030.
2-Aminoethylphosphonate <=> Phosphonoacetaldehyde. 2-Aminoethylphosphonate + Pyruvate <=> Phosphonoacetaldehyde + L-Alanine (R04152, EC 2.6.1.37). Catalysed by 2-aminoethylphosphonate-pyruvate transaminase: VPA0235.
Globoside <=> alpha-D-Galactosyl-(1->4)-beta-D-galactosyl-(1->4)-beta-D-glucosyl-(1<->1)-ceramide. alpha-D-Galactosyl-(1->4)-beta-D-galactosyl-(1->4)-beta-D-glucosyl-(1<->1)-ceramide + N-Acetyl-D-galactosamine <=> Globoside + H2O (R04184, EC 3.2.1.52). Catalysed by hexosaminidase: VP0755, VP2486.
alpha-D-Galactosyl-(1->4)-beta-D-galactosyl-(1->4)-beta-D-glucosyl-(1<->1)-ceramide <=> Lactosylceramide. alpha-D-Galactosyl-(1->4)-beta-D-galactosyl-(1->4)-beta-D-glucosyl-(1<->1)-ceramide + H2O <=> D-Galactose + Lactosylceramide (R03618, EC 3.2.1.22). Catalysed by alpha-galactosidase: VP1163.
(2S,3S)-3-Hydroxy-2-methylbutanoyl-CoA <=> 2-Methylacetoacetyl-CoA. (2S,3S)-3-Hydroxy-2-methylbutanoyl-CoA + NAD+ <=> 2-Methylacetoacetyl-CoA + NADH + H+ (R04203, EC 1.1.1.35). Catalysed by 3-hydroxyacyl-CoA dehydrogenase / enoyl-CoA hydratase / 3-hydroxybutyryl-CoA epimerase: VP2208; 3-hydroxyacyl-CoA dehydrogenase / enoyl-CoA hydratase / 3-hydroxybutyryl-CoA epimerase / enoyl-CoA isomerase: VP0030.
(2S,3S)-3-Hydroxy-2-methylbutanoyl-CoA <=> 2-Methylbut-2-enoyl-CoA. (2S,3S)-3-Hydroxy-2-methylbutanoyl-CoA <=> 2-Methylbut-2-enoyl-CoA + H2O (R04204, EC 4.2.1.17). Catalysed by 3-hydroxyacyl-CoA dehydrogenase / enoyl-CoA hydratase / 3-hydroxybutyryl-CoA epimerase: VP2208; 3-hydroxyacyl-CoA dehydrogenase / enoyl-CoA hydratase / 3-hydroxybutyryl-CoA epimerase / enoyl-CoA isomerase: VP0030.
N-Acetyl-D-galactosaminyl-(N-acetylneuraminyl)-D-galactosyl-D-glucosylceramide <=> GM3. N-Acetyl-D-galactosaminyl-(N-acetylneuraminyl)-D-galactosyl-D-glucosylceramide + H2O <=> GM3 + N-Acetyl-D-galactosamine (R04586, EC 3.2.1.52). Catalysed by hexosaminidase: VP0755, VP2486.
5-Hydroxyindoleacetaldehyde <=> 5-Hydroxyindoleacetate. 5-Hydroxyindoleacetaldehyde + NAD+ + H2O <=> 5-Hydroxyindoleacetate + H+ + NADH (R04903, EC 1.2.1.3). Catalysed by aldehyde dehydrogenase (NAD+): VP1776.
L-Selenocysteine <=> L-Selenocystathionine. O-Phosphorylhomoserine + L-Selenocysteine <=> L-Selenocystathionine + Orthophosphate (R04944, EC 2.5.1.48). Catalysed by cystathionine gamma-synthase: VP2765.
L-Selenocystathionine <=> Selenohomocysteine. L-Selenocystathionine + H2O <=> Selenohomocysteine + Ammonia + Pyruvate (R04941, EC 4.4.1.13). Catalysed by cysteine-S-conjugate beta-lyase: VP1182.
Selenohomocysteine <=> L-Selenomethionine. Selenohomocysteine + 5-Methyltetrahydropteroyltri-L-glutamate <=> L-Selenomethionine + Tetrahydropteroyltri-L-glutamate (R09365, EC 2.1.1.13, 2.1.1.14). Catalysed by 5-methyltetrahydrofolate--homocysteine methyltransferase: VP2717; 5-methyltetrahydropteroyltriglutamate--homocysteine methyltransferase: VP1974, VP1991.
L-Selenomethionine <=> Selenomethionyl-tRNA(Met). ATP + L-Selenomethionine + tRNA(Met) <=> AMP + Diphosphate + Selenomethionyl-tRNA(Met) (R04773, EC 6.1.1.10). Catalysed by methionyl-tRNA synthetase: VP2069.
L-Selenocysteine <=> L-Selenocystathionine. O-Succinyl-L-homoserine + L-Selenocysteine <=> L-Selenocystathionine + Succinate (R04946, EC 2.5.1.48). Catalysed by cystathionine gamma-synthase: VP2765.
GA2 <=> Lactosylceramide. GA2 + H2O <=> Lactosylceramide + N-Acetyl-D-galactosamine (R03492, EC 3.2.1.52). Catalysed by hexosaminidase: VP0755, VP2486.
2',3'-Cyclic GMP <=> Guanosine 3'-phosphate. 2',3'-Cyclic GMP + H2O <=> Guanosine 3'-phosphate (R05135, EC 3.1.4.16). Catalysed by 2',3'-cyclic-nucleotide 2'-phosphodiesterase / 3'-nucleotidase: VP0290.
Guanosine 3'-phosphate <=> Guanosine. Guanosine 3'-phosphate + H2O <=> Guanosine + Orthophosphate (R02148, EC 3.1.3.6). Catalysed by 2',3'-cyclic-nucleotide 2'-phosphodiesterase / 3'-nucleotidase: VP0290; 5'/3'-nucleotidase: VP2556.
trans-3-Chloroacrylic acid <=> trans-3-Chloroallyl aldehyde. trans-3-Chloroallyl aldehyde + H2O <=> trans-3-Chloroacrylic acid + 2 H+ (R05237, EC 1.2.1.3). Catalysed by aldehyde dehydrogenase (NAD+): VP1776.
trans-3-Chloroallyl aldehyde <=> trans-3-Chloro-2-propene-1-ol. trans-3-Chloro-2-propene-1-ol + NAD+ <=> trans-3-Chloroallyl aldehyde + NADH + H+ (R05233, EC 1.1.1.1). Catalysed by S-(hydroxymethyl)glutathione dehydrogenase / alcohol dehydrogenase: VPA0071; acetaldehyde dehydrogenase / alcohol dehydrogenase: VP2121; alcohol dehydrogenase: VPA0566.
cis-3-Chloroacrylic acid <=> cis-3-Chloroallyl aldehyde. cis-3-Chloroallyl aldehyde + H2O <=> cis-3-Chloroacrylic acid + 2 H+ (R05238, EC 1.2.1.3). Catalysed by aldehyde dehydrogenase (NAD+): VP1776.
cis-3-Chloroallyl aldehyde <=> cis-3-Chloro-2-propene-1-ol. cis-3-Chloro-2-propene-1-ol + NAD+ <=> cis-3-Chloroallyl aldehyde + NADH + H+ (R05234, EC 1.1.1.1). Catalysed by S-(hydroxymethyl)glutathione dehydrogenase / alcohol dehydrogenase: VPA0071; acetaldehyde dehydrogenase / alcohol dehydrogenase: VP2121; alcohol dehydrogenase: VPA0566.
Chloroacetic acid <=> Chloroacetaldehyde. Chloroacetaldehyde + NAD+ + H2O <=> Chloroacetic acid + NADH + H+ (R05286, EC 1.2.1.3). Catalysed by aldehyde dehydrogenase (NAD+): VP1776.
cis-2-Chloro-4-carboxymethylenebut-2-en-1,4-olide <=> 2-Chloromaleylacetate. cis-2-Chloro-4-carboxymethylenebut-2-en-1,4-olide + H2O <=> 2-Chloromaleylacetate (R05511, EC 3.1.1.45). Catalysed by carboxymethylenebutenolidase: VPA1061.
Reduced riboflavin <=> Riboflavin. Reduced riboflavin + NADP+ <=> Riboflavin + NADPH + H+ (R05707, EC 1.5.1.41). Catalysed by NAD(P)H-flavin reductase: fre.
Sorbitol 6-phosphate <=> Sorbose 1-phosphate. Sorbitol 6-phosphate + NADP+ <=> Sorbose 1-phosphate + NADPH + H+ (R03234, EC 1.1.1.-). Catalysed by L-sorbose 1-phosphate reductase: VPA0502.
L-Allothreonine <=> Glycine. L-Allothreonine <=> Glycine + Acetaldehyde (R06171, EC 4.1.2.48). Catalysed by threonine aldolase: VPA1011.
4-Fluoromuconolactone <=> 2-Maleylacetate. 4-Fluoromuconolactone + H2O <=> 2-Maleylacetate + Hydrofluoric acid (R08121, EC 3.1.1.45). Catalysed by carboxymethylenebutenolidase: VPA1061.
Reduced riboflavin <=> Riboflavin. Reduced riboflavin + NAD+ <=> Riboflavin + NADH + H+ (R09750, EC 1.5.1.41). Catalysed by NAD(P)H-flavin reductase: fre.
Propane-1,2-diol <=> Hydroxyacetone. Propane-1,2-diol + NAD+ <=> Hydroxyacetone + NADH + H+ (R10717, EC 1.1.1.6). Catalysed by glycerol dehydrogenase: VP0363.
(S)-2-Aminobutanoate <=> 2-Oxobutanoate. (S)-2-Aminobutanoate + 2-Oxoglutarate <=> 2-Oxobutanoate + L-Glutamate (R10991, EC 2.6.1.42). Catalysed by branched-chain amino acid aminotransferase: VP3060.
(S)-2-Aminobutanoate <=> gamma-L-Glutamyl-L-2-aminobutyrate. ATP + L-Glutamate + (S)-2-Aminobutanoate <=> ADP + Orthophosphate + gamma-L-Glutamyl-L-2-aminobutyrate (R10993, EC 6.3.2.2). Catalysed by glutamate---cysteine ligase: VP2539.
gamma-L-Glutamyl-L-2-aminobutyrate <=> Ophthalmate. ATP + gamma-L-Glutamyl-L-2-aminobutyrate + Glycine <=> ADP + Orthophosphate + Ophthalmate (R10994, EC 6.3.2.3). Catalysed by glutathione synthase: VP2611.
Acyl-[acyl-carrier protein] <=> Acyl phosphate. Acyl-[acyl-carrier protein] + Orthophosphate <=> Acyl phosphate + Acyl-carrier protein (R12240, EC 2.3.1.274). Catalysed by phosphate acyltransferase: VP2057.
N-Citryl-ethanolamine <=> Alanyl-O-citryl-aminoehanol. N-Citryl-ethanolamine + L-Alanine + ATP <=> Alanyl-O-citryl-aminoehanol + Orthophosphate + ADP (R13583, EC 6.3.2.-). Catalysed by O-citryl-ethanolamine-alanine ligase: VPA1658.
Acyl-[acyl-carrier protein] + Malonyl-[acyl-carrier protein] <=> 3-Oxoacyl-[acyl-carrier protein] + CO2 + Acyl-carrier protein (R02768, EC 2.3.1.179, 2.3.1.41). Catalysed by 3-oxoacyl-[acyl-carrier-protein] synthase I: VP0884, VP2194; 3-oxoacyl-[acyl-carrier-protein] synthase II: VP0881, VP2052.

## Other genes on the map
VP1544: cytochrome c oxidase, subunit CcoN [K00404; EC 7.1.1.9]
VP1543: cytochrome c oxidase, subunit CcoO [K00405]
VP1541: cytochrome c oxidase, subunit CcoP [K00406]
VP1542: cytochrome c oxidase, subunit CcoQ [K00407]
VP0441: ubiquinol-cytochrome c reductase, iron-sulfur subunit [K00411; EC 7.1.1.8]
VP0442: ubiquinol-cytochrome c reductase, cytochrome b [K00412]
VP0443: ubiquinol-cytochrome c reductase, cytochrome c1 [K00413]
VPA0707: putative delta-9 fatty acid desaturase [K00507; EC 1.14.19.1]
VP3075: ATP synthase F0, [K02108]
VP3073: ATP synthase F0, [K02109]
VP3074: ATP synthase F0, [K02110]
VP3071: ATP synthase F1, alpha subunit [K02111; EC 7.1.2.2, 7.2.2.1]
VP3069: ATP synthase F1, beta subunit [K02112; EC 7.1.2.2, 7.2.2.1]
VP3072: ATP synthase F1, delta subunit [K02113]
VP3068: ATP synthase F1, epsilon subunit [K02114]
VP3070: ATP synthase F1, gamma subunit [K02115]
VPA0538: putative cytochrome c oxidase assembly transmembrane protein [K02258]
VPA0537: cytochrome c oxidase, subunit I [K02274; EC 7.1.1.9]
VPA0536: cytochrome c oxidase, subunit II [K02275; EC 7.1.1.9]
VPA0539: cytochrome c oxidase, subunit III [K02276; EC 7.1.1.9]
VPA0629: cytochrome o ubiquinol oxidase, subunit III [K02299]
VPA0630: hypothetical protein [K02300]
VPA0038: glucosamine-6-phosphate isomerase [K02564; EC 3.5.99.6]
VP0212: ADP-heptose-LPS heptosyltransferase II [K02843; EC 2.4.99.24]
VP1161: cytochrome c-type protein TorC [K03532]
VP1031: TorD protein [K03533]
VP0454: penicillin-binding protein 3 [K03587; EC 3.4.16.4]
VPA1617: putative transglycosylase [K03814; EC 2.4.99.28]
VP0971: NADH dehydrogenase [K03885; EC 1.6.5.9]
VP2497: penicillin-binding protein 1B [K05365; EC 2.4.99.28, 3.4.16.4]
VP2751: penicillin-binding protein 1A [K05366; EC 2.4.99.28, 3.4.16.4]
VP0722: penicillin-binding protein 2 [K05515; EC 3.4.16.4]
VP0719: D-alanyl-D-alanine carboxypeptidase [K07258; EC 3.4.16.4]
VPA1296: D-alanyl-D-alanine carboxypeptidase [K07258; EC 3.4.16.4]
VPA1594: D-alanyl-D-alanine carboxypeptidase [K07258; EC 3.4.16.4]
VP2468: D-alanyl-D-alanine carboxypeptidase/D-alanyl-D-alanine-endopeptidase [K07259; EC 3.4.16.4, 3.4.21.-]
VPA0127: cytochrome c-type protein YecK [K07821]
VPA1144: hypothetical protein [K08738]
VP2445: putative lipid carrier protein [K24843]
VPA1661: putative AcsD [K28704; EC 6.3.2.-]
VPA1659: hypothetical protein [K28707; EC 6.3.2.-]

## Modules complete in this genome
Valine/isoleucine biosynthesis, pyruvate => valine / 2-oxobutanoate => isoleucine (M00019)
Serine biosynthesis, glycerate-3P => serine (M00020)
Cysteine biosynthesis, serine => cysteine (M00021)
Shikimate pathway, phosphoenolpyruvate + erythrose-4P => chorismate (M00022)
Tryptophan biosynthesis, chorismate => tryptophan (M00023)
Phenylalanine biosynthesis, chorismate => phenylpyruvate => phenylalanine (M00024)
Tyrosine biosynthesis, chorismate => HPP => tyrosine (M00025)
Riboflavin biosynthesis, plants and bacteria, GTP => riboflavin/FMN/FAD (M00125)
Tetrahydrofolate biosynthesis, GTP => THF (M00126)
Fumarate reductase, prokaryotes (M00150)
C10-C20 isoprenoid biosynthesis, bacteria (M00364)
Histidine biosynthesis, PRPP => histidine (M00026)
Ornithine biosynthesis, glutamate => ornithine (M00028)
Thiamine biosynthesis, prokaryotes, AIR (+ DXP/tyrosine) => TMP/TPP (M00127)
De novo purine biosynthesis, PRPP + glutamine => IMP (M00048)
Adenine ribonucleotide biosynthesis, IMP => ADP,ATP (M00049)
Guanine ribonucleotide biosynthesis, IMP => GDP,GTP (M00050)
De novo pyrimidine biosynthesis, glutamine (+ PRPP) => UMP (M00051)
Pyrimidine ribonucleotide biosynthesis, UMP => UDP/UTP,CDP/CTP (M00052)
Cytochrome c oxidase, cbb3-type (M00156)
Ectoine biosynthesis, aspartate => ectoine (M00033)
Deoxyribonucleotide biosynthesis, ADP/GDP/CDP/UDP => dATP/dGTP/dCTP/dUTP (M00053)
Leucine degradation, leucine => acetoacetate + acetyl-CoA (M00036)
beta-Oxidation, acyl-CoA synthesis (M00086)
KDO2-lipid A biosynthesis, Raetz pathway, LpxL-LpxM type (M00060)
Glucuronate degradation, glucuronate => pyruvate + glyceraldehyde-3P (M00061)
ADP-LDmanHep biosynthesis, sedoheptulose-7P => ADP-LDmanHep (M00064)
C1-unit interconversion, prokaryotes (M00140)
Tyrosine degradation, tyrosine => homogentisate (M00044)
Histidine degradation, histidine => N-formiminoglutamate => glutamate (M00045)
Succinate dehydrogenase, prokaryotes (M00149)
Citrate cycle, first carbon oxidation, oxaloacetate => 2-oxoglutarate (M00010)
Citrate cycle, second carbon oxidation, 2-oxoglutarate => oxaloacetate (M00011)
Glyoxylate cycle (M00012)
Glycolysis, core module involving three-carbon compounds (M00002)
Gluconeogenesis, oxaloacetate => fructose-6P (M00003)
Pentose phosphate pathway (Pentose phosphate cycle) (M00004)
PRPP biosynthesis, ribose-5P => PRPP (M00005)
Pentose phosphate pathway, oxidative phase, glucose-6P => ribulose-5P (M00006)
NAD biosynthesis, aspartate => quinolinate => NAD (M00115)
Menaquinone biosynthesis, chorismate (+ polyprenyl-PP) => menaquinol (M00116)
Ubiquinone biosynthesis, prokaryotes, chorismate (+ polyprenyl-PP) => ubiquinol (M00117)
Glutathione biosynthesis, glutamate => glutathione (M00118)
Pentose phosphate pathway, non-oxidative phase, fructose-6P => ribose-5P (M00007)
Entner-Doudoroff pathway, glucose-6P => glyceraldehyde-3P + pyruvate (M00008)
Citrate cycle (TCA cycle, Krebs cycle) (M00009)
Proline biosynthesis, glutamate => proline (M00015)
Lysine biosynthesis, succinyl-DAP pathway, aspartate => lysine (M00016)
Methionine biosynthesis, aspartate => homoserine => methionine (M00017)
Threonine biosynthesis, aspartate => homoserine => threonine (M00018)
Heme biosynthesis, plants and bacteria, glutamate => heme (M00121)
Cobalamin biosynthesis, cobyrinate a,c-diamide => cobalamin (M00122)
Biotin biosynthesis, pimeloyl-ACP/CoA => biotin (M00123)
Pyridoxal phosphate biosynthesis, erythrose-4P => pyridoxal-P (M00124)
C5 isoprenoid biosynthesis, non-mevalonate pathway (M00096)
Assimilatory sulfate reduction, sulfate => H2S (M00176)
Cytochrome bc1 complex respiratory unit (M00151)
Cytochrome c oxidase, prokaryotes (M00155)
Betaine biosynthesis, choline => betaine (M00555)
Glycine cleavage system (M00621)
Galactose degradation, Leloir pathway, galactose => alpha-D-glucose-1P (M00632)
Cytochrome o ubiquinol oxidase (M00417)
UDP-Gal biosynthesis, Gal => UDP-Gal (M00554)
Dissimilatory nitrate reduction, nitrate => ammonia (M00530)
Isoleucine biosynthesis, threonine => 2-oxobutanoate => isoleucine (M00570)
F-type ATPase, prokaryotes and chloroplasts (M00157)
Phosphate acetyltransferase-acetate kinase pathway, acetyl-CoA => acetate (M00579)
Leucine biosynthesis, 2-oxoisovalerate => 2-oxoisocaproate (M00432)
Fatty acid biosynthesis, initiation (M00082)
Fatty acid biosynthesis, elongation (M00083)
CAM (Crassulacean acid metabolism), dark (M00168)
Pyruvate oxidation, pyruvate => acetyl-CoA (M00307)
beta-Oxidation (M00087)
Phosphatidylethanolamine (PE) biosynthesis, PA => PS => PE (M00093)
Arginine biosynthesis, ornithine => arginine (M00844)
Siroheme biosynthesis, glutamyl-tRNA => siroheme (M00846)
Glycogen degradation, glycogen => glucose-6P (M00855)
dTDP-L-Rha biosynthesis, Glc-1P => dTDP-L-Rha (M00793)
Glycogen biosynthesis, glucose-1P => glycogen/starch (M00854)
Lipoic acid biosynthesis, plants and bacteria, octanoyl-ACP => dihydrolipoyl-E2/H (M00881)
Molybdenum cofactor biosynthesis, GTP => molybdenum cofactor (M00880)
Hydroxyproline degradation, trans-4-hydroxy-L-proline => 2-oxoglutarate (M00948)
Proline degradation, proline => glutamate (M00970)
UDP-GlcNAc biosynthesis, prokaryotes, Fru-6P => UDP-GlcNAc (M00909)
Thiamine salvage pathway, HMP/HET => TMP (M00899)
Ubiquinone biosynthesis, O2-independent, prokaryotes, chorismate (+ polyprenyl-PP) => ubiquinol (M00989)
UDP-MurNAc biosynthesis, Fru-6P => UDP-MurNAc (M00995)
Vibrioferrin biosynthesis, serine + citrate => vibrioferrin (M01059)
PreQ1 biosynthesis, GTP => 7-Aminomethyl-7-deazaguanine (M00988)
UDP-GlcA/GalA biosynthesis, UDP-Glc => UDP-GlcA => UDP-GalA (M00999)
Methylcitrate cycle (M00982)

## Related pathways
Glycolysis / Gluconeogenesis; Citrate cycle (TCA cycle); Pentose phosphate pathway; Pentose and glucuronate interconversions; Fructose and mannose metabolism; Galactose metabolism; Ascorbate and aldarate metabolism; Fatty acid biosynthesis; Fatty acid degradation; Ubiquinone and other terpenoid-quinone biosynthesis; Oxidative phosphorylation; Arginine biosynthesis; Purine metabolism; Pyrimidine metabolism; Alanine, aspartate and glutamate metabolism; Glycine, serine and threonine metabolism; Monobactam biosynthesis; Cysteine and methionine metabolism; Valine, leucine and isoleucine degradation; Valine, leucine and isoleucine biosynthesis; Lysine biosynthesis; Lysine degradation; Arginine and proline metabolism; Carbapenem biosynthesis; Histidine metabolism; Tyrosine metabolism; Phenylalanine metabolism; Chlorocyclohexane and chlorobenzene degradation; Benzoate degradation; Fluorobenzoate degradation; Tryptophan metabolism; Phenylalanine, tyrosine and tryptophan biosynthesis; Novobiocin biosynthesis; beta-Alanine metabolism; Taurine and hypotaurine metabolism; Phosphonate and phosphinate metabolism; Selenocompound metabolism; Cyanoamino acid metabolism; D-Amino acid metabolism; Glutathione metabolism; Starch and sucrose metabolism; Other glycan degradation; Amino sugar and nucleotide sugar metabolism; Streptomycin biosynthesis; Polyketide sugar unit biosynthesis; Acarbose and validamycin biosynthesis; Lipopolysaccharide biosynthesis; O-Antigen nucleotide sugar biosynthesis; Exopolysaccharide biosynthesis; Peptidoglycan biosynthesis; Teichoic acid biosynthesis; Glycerolipid metabolism; Inositol phosphate metabolism; Glycerophospholipid metabolism; Ether lipid metabolism; alpha-Linolenic acid metabolism; Sphingolipid metabolism; Pyruvate metabolism; Toluene degradation; Chloroalkane and chloroalkene degradation; Naphthalene degradation; Aminobenzoate degradation; Glyoxylate and dicarboxylate metabolism; Nitrotoluene degradation; Propanoate metabolism; Styrene degradation; Butanoate metabolism; C5-Branched dibasic acid metabolism; One carbon pool by folate; Methane metabolism; Carbon fixation by Calvin cycle; Other carbon fixation pathways; Thiamine metabolism; Riboflavin metabolism; Vitamin B6 metabolism; Nicotinate and nicotinamide metabolism; Pantothenate and CoA biosynthesis; Biotin metabolism; Lipoic acid metabolism; Folate biosynthesis; Porphyrin metabolism; Terpenoid backbone biosynthesis; Pinene, camphor and geraniol degradation; Nitrogen metabolism; Sulfur metabolism; Caprolactam degradation; Biosynthesis of various plant secondary metabolites; Biosynthesis of unsaturated fatty acids
